DU_145_Zielinski_2017_core (PhysiCelldFBA/dfba_sbml_models): Valine, leucine, and isoleucine metabolism
Organism: Homo sapiens
21 reactions and 22 genes.
The model file names no subsystems; reactions are grouped by the subsystem or pathway that their identifiers have in BiGG, VMH, KEGG or MetaCyc, so a group may be only a fragment of its pathway.

reaction | equation | compartment | EC | gene rule | PMID
ILETA: isoleucine transaminase | 2-Oxoglutarate + L-Isoleucine <-> (S)-3-Methyl-2-oxopentanoate + L-Glutamate | cytosol | 2.6.1.42 | BCAT1 | -
LEUTA: leucine transaminase | 2-Oxoglutarate + L-Leucine <-> 4-Methyl-2-oxopentanoate + L-Glutamate | cytosol | 2.6.1.42, 2.6.1.6, 2.6.1.67 | BCAT1 | -
VALTA: valine transaminase | 2-Oxoglutarate + L-Valine <-> 3-Methyl-2-oxobutanoate + L-Glutamate | cytosol | 2.6.1.42, 2.6.1.6 | BCAT1 | -
OIVD1m: 2-oxoisovalerate dehydrogenase (acylating; 4-methyl-2-oxopentaoate), mitochondrial | 4-Methyl-2-oxopentanoate + CoA + NAD+ -> CO2 + Isovaleryl-CoA + NADH | mitochondrion | 1.2.1, 1.2.1.25 | (BCKDHA and BCKDHB and DBT and DLD) or (BCKDHA and BCKDHB and DBT and DLD) | -
ACOAD8m: acyl-CoA dehydrogenase (isovaleryl-CoA), mitochondrial | FAD + Isovaleryl-CoA -> 3-Methylbut-2-enoyl-CoA + FADH2 | mitochondrion | 1.3.8.4, 1.3.8.7, 1.3.99.10 | IVD | -
MCCCrm: methylcrotonoyl-CoA carboxylase, mitochondrial | 3-Methylbut-2-enoyl-CoA + ATP + Bicarbonate <-> 3-Methylglutaconyl-CoA + ADP + H+ + Phosphate | mitochondrion | 6.4.1.4 | MCCC1 and MCCC2 | -
MGCHrm: methylglutaconyl-CoA hydratase (reversible), mitochondrial | 3-Methylglutaconyl-CoA + H2O <-> Hydroxymethylglutaryl-CoA | mitochondrion | 4.2.1.18 | AUH | -
OIVD2m: 2-oxoisovalerate dehydrogenase (acylating; 3-methyl-2-oxobutanoate), mitochondrial | 3-Methyl-2-oxobutanoate + CoA + NAD+ -> CO2 + Isobutyryl-CoA + NADH | mitochondrion | 1.2.1.25 | (BCKDHA and BCKDHB and DBT and DLD) or (BCKDHA and BCKDHB and DBT and DLD) | -
ACOAD9m: acyl-CoA dehydrogenase (isobutyryl-CoA), mitochondrial | FAD + Isobutyryl-CoA -> 2-Methylprop-2-enoyl-CoA + FADH2 | mitochondrion | 1.3.8, 1.3.99.3 | ACADM or ACAD8 | -
ECOAH12m: 3-hydroxyacyl-CoA dehydratase (3-hydroxyisobutyryl-CoA) (mitochondria) | 2-Methylprop-2-enoyl-CoA + H2O <-> (S)-3-Hydroxyisobutyryl-CoA | mitochondrion | 4.2.1.17 | ECHS1 or (HADHA and HADHB) | -
3HBCOAHLm: 3-hydroxyisobutyryl-CoA hydrolase, mitochondrial | (S)-3-Hydroxyisobutyryl-CoA + H2O -> 3-Hydroxy-2-methylpropanoate + CoA + H+ | mitochondrion | 3.1.2.4 | - | -
HIBDm: 3-hydroxyisobutyrate dehydrogenase, mitochondrial | 3-Hydroxy-2-methylpropanoate + NAD+ <-> 2-Methyl-3-oxopropanoate + H+ + NADH | mitochondrion | 1.1.1.31 | HIBADH | -
MMTSADm: malonate-semialdehyde dehydrogenase (acetylating), mitochondrial | 2-Methyl-3-oxopropanoate + CoA + NAD+ -> H+ + (R)-Methylmalonyl-CoA + NADH | mitochondrion | 1.2.1.18 | - | -
MMEm: methylmalonyl-CoA epimerase/racemase | (R)-Methylmalonyl-CoA <-> (S)-Methylmalonyl-CoA | mitochondrion | 5.1.99.1 | MCEE | -
MMMm: methylmalonyl-CoA mutase | (R)-Methylmalonyl-CoA <-> Succinyl-CoA | mitochondrion | 5.4.99.2 | MMUT | -
OIVD3m: 2-oxoisovalerate dehydrogenase (acylating; 3-methyl-2-oxopentanoate), mitochondrial | (S)-3-Methyl-2-oxopentanoate + CoA + NAD+ -> 2-Methylbutanoyl-CoA + CO2 + NADH | mitochondrion | 1.2.1, 1.2.1.25 | (BCKDHA and BCKDHB and DBT and DLD) or (BCKDHA and BCKDHB and DBT and DLD) | -
ACOAD10m: acyl-CoA dehydrogenase (2-methylbutanoyl-CoA), mitochondrial | 2-Methylbutanoyl-CoA + FAD -> trans-2-Methylbut-2-enoyl-CoA + FADH2 | mitochondrion | 1.3.99.3 | ACADSB or ACADM | -
ECOAH9m: 2-Methylprop-2-enoyl-CoA (2-Methylbut-2-enoyl-CoA), mitochondrial | trans-2-Methylbut-2-enoyl-CoA + H2O <-> (S)-3-Hydroxy-2-methylbutyryl-CoA | mitochondrion | 4.2.1.17 | ECHS1 or (HADHA and HADHB) | -
HACD9m: 3-hydroxyacyl-CoA dehydrogenase (2-Methylacetoacetyl-CoA), mitochondrial | (S)-3-Hydroxy-2-methylbutyryl-CoA + NAD+ <-> 2-Methyl-3-acetoacetyl-CoA + H+ + NADH | mitochondrion | 1.1.1.178, 1.1.1.35 | HSD17B10 | -
ACACT10m: acetyl-CoA C-acetyltransferase, mitochondrial | 2-Methyl-3-acetoacetyl-CoA + CoA <-> Acetyl-CoA + Propanoyl-CoA | mitochondrion | 2.3.1.16, 2.3.1.9 | ACAT1 | -
PPCOACm: Propionyl-CoA carboxylase, mitochondrial | ATP + Bicarbonate + Propanoyl-CoA -> ADP + H+ + (S)-Methylmalonyl-CoA + Phosphate | mitochondrion | 6.4.1.3 | PCCA and PCCB | -

Genes: ACAT1, ACADSB, ACADM, IVD, ACAD8, ECHS1, HADHA, HADHB, HSD17B10, HIBADH, BCAT1, MCCC1, MCCC2, AUH, MCEE, MMUT, BCKDHA, BCKDHB, DBT, DLD, PCCA, PCCB